Transport in an organism or community that the file does not name (part 6 of 15)
Subsystem of iAM957_Regulated_two-cell_model (extrevaro/CYANICA), a genome-scale metabolic model of an organism or community that the file does not name. It holds 3155 reactions.
The model file names no subsystems; reactions are grouped by the subsystem or pathway that their identifiers have in BiGG, VMH, KEGG or MetaCyc, so a group may be only a fragment of its pathway.

1026. Vegetative_MPBQ_b
   Vegetative_h [cytosol] + Vegetative_ahcys [cytosol] + Vegetative_23dmphol [cytosol] => Vegetative_amet [cytosol] + Vegetative_2m6phol [cytosol] + Vegetative_Av_1078

1027. Vegetative_TOCOPHS2
   Vegetative_2m6phol [cytosol] => Vegetative_dtocophe [cytosol] + Vegetative_Av_2735

1028. Vegetative_TOCOPHOM2_f
   Vegetative_amet [cytosol] + Vegetative_dtocophe [cytosol] => Vegetative_h [cytosol] + Vegetative_ahcys [cytosol] + Vegetative_btocophe [cytosol] + Vegetative_Av_4806

1029. Vegetative_AHCi
   Vegetative_h2o [cytosol] + Vegetative_ahcys [cytosol] => Vegetative_adn [cytosol] + Vegetative_hcys-L [cytosol] + Vegetative_Av_3963

1030. Vegetative_CYSTS
   Vegetative_ser-L [cytosol] + Vegetative_hcys-L [cytosol] => Vegetative_h2o [cytosol] + Vegetative_cyst-L [cytosol] + Vegetative_Av_4156

1031. Vegetative_CYSTGL
   Vegetative_h2o [cytosol] + Vegetative_cyst-L [cytosol] => Vegetative_nh4 [cytosol] + Vegetative_cys-L [cytosol] + Vegetative_2obut [cytosol] + Vegetative_Av_4155

1032. Vegetative_CYSTGL
   Vegetative_h2o [cytosol] + Vegetative_cyst-L [cytosol] => Vegetative_nh4 [cytosol] + Vegetative_cys-L [cytosol] + Vegetative_2obut [cytosol] + Vegetative_Av_4213

1033. Vegetative_NTPP9
   Vegetative_h2o [cytosol] + Vegetative_itp [cytosol] => Vegetative_h [cytosol] + Vegetative_ppi [cytosol] + Vegetative_imp [cytosol] + Vegetative_Av_2914

1034. Vegetative_PYDXOR_f
   Vegetative_h [cytosol] + Vegetative_nadph [cytosol] + Vegetative_pydx [cytosol] => Vegetative_nadp [cytosol] + Vegetative_pydxn [cytosol] + Vegetative_Av_3061

1035. Vegetative_NNATr_f
   Vegetative_atp [cytosol] + Vegetative_h [cytosol] + Vegetative_nicrnt [cytosol] => Vegetative_ppi [cytosol] + Vegetative_dnad [cytosol] + Vegetative_Av_0415

1036. Vegetative_NNATr_f
   Vegetative_atp [cytosol] + Vegetative_h [cytosol] + Vegetative_nicrnt [cytosol] => Vegetative_ppi [cytosol] + Vegetative_dnad [cytosol] + Vegetative_Av_2319

1037. Vegetative_NMNAT
   Vegetative_atp [cytosol] + Vegetative_h [cytosol] + Vegetative_nmn [cytosol] => Vegetative_nad [cytosol] + Vegetative_ppi [cytosol] + Vegetative_Av_0415

1038. Vegetative_ALDD20x
   Vegetative_h2o [cytosol] + Vegetative_nad [cytosol] + Vegetative_id3acald [cytosol] => 2 Vegetative_h [cytosol] + Vegetative_nadh [cytosol] + Vegetative_ind3ac [cytosol] + Vegetative_Av_2258

1039. Vegetative_NMNAT
   Vegetative_atp [cytosol] + Vegetative_h [cytosol] + Vegetative_nmn [cytosol] => Vegetative_nad [cytosol] + Vegetative_ppi [cytosol] + Vegetative_Av_2319

1040. Vegetative_PPND
   Vegetative_nad [cytosol] + Vegetative_pphn [cytosol] => Vegetative_nadh [cytosol] + Vegetative_co2 [cytosol] + Vegetative_34hpp [cytosol] + Vegetative_Av_4397

1041. Vegetative_MTHFR2
   2 Vegetative_h [cytosol] + Vegetative_nadh [cytosol] + Vegetative_mlthf [cytosol] => Vegetative_nad [cytosol] + Vegetative_5mthf [cytosol] + Vegetative_Av_2992

1042. Vegetative_METS
   Vegetative_hcys-L [cytosol] + Vegetative_5mthf [cytosol] => Vegetative_h [cytosol] + Vegetative_thf [cytosol] + Vegetative_met-L [cytosol] + Vegetative_Av_3052

1043. Vegetative_NNDPR
   2 Vegetative_h [cytosol] + Vegetative_prpp [cytosol] + Vegetative_quln [cytosol] => Vegetative_co2 [cytosol] + Vegetative_ppi [cytosol] + Vegetative_nicrnt [cytosol] + Vegetative_Av_3136

1044. Vegetative_NT5C
   Vegetative_h2o [cytosol] + Vegetative_nicrnt [cytosol] => Vegetative_pi [cytosol] + Vegetative_nicrns [cytosol] + Vegetative_Av_2116

1045. Vegetative_NT5C
   Vegetative_h2o [cytosol] + Vegetative_nicrnt [cytosol] => Vegetative_pi [cytosol] + Vegetative_nicrns [cytosol] + Vegetative_Av_3836

1046. Vegetative_NT5C
   Vegetative_h2o [cytosol] + Vegetative_nicrnt [cytosol] => Vegetative_pi [cytosol] + Vegetative_nicrns [cytosol] + Vegetative_Av_3996

1047. Vegetative_DPR
   Vegetative_h [cytosol] + Vegetative_nadph [cytosol] + Vegetative_2dhp [cytosol] => Vegetative_nadp [cytosol] + Vegetative_pant-R [cytosol] + Vegetative_Av_2981

1048. Vegetative_PTPAT
   Vegetative_atp [cytosol] + Vegetative_h [cytosol] + Vegetative_pan4p [cytosol] => Vegetative_ppi [cytosol] + Vegetative_dpcoa [cytosol] + Vegetative_Av_1966

1049. Vegetative_DPCOAK
   Vegetative_atp [cytosol] + Vegetative_dpcoa [cytosol] => Vegetative_adp [cytosol] + Vegetative_h [cytosol] + Vegetative_coa [cytosol] + Vegetative_Av_0282

1050. Vegetative_CDGR
   3 Vegetative_h [cytosol] + 2 Vegetative_nadph [cytosol] + Vegetative_preq0 [cytosol] => 2 Vegetative_nadp [cytosol] + Vegetative_preq1 [cytosol] + Vegetative_Av_4416

1051. Vegetative_MTHFC_b
   Vegetative_h [cytosol] + Vegetative_10fthf [cytosol] => Vegetative_h2o [cytosol] + Vegetative_methf [cytosol] + Vegetative_Av_2703

1052. Vegetative_NTPP10
   Vegetative_h2o [cytosol] + Vegetative_ditp [cytosol] => Vegetative_h [cytosol] + Vegetative_ppi [cytosol] + Vegetative_dimp [cytosol] + Vegetative_Av_2914

1053. Vegetative_FTCL
   Vegetative_atp [cytosol] + Vegetative_h [cytosol] + Vegetative_5fthf [cytosol] => Vegetative_adp [cytosol] + Vegetative_pi [cytosol] + Vegetative_methf [cytosol] + Vegetative_Av_2095

1054. Vegetative_GARFT2
   Vegetative_h2o [cytosol] + Vegetative_gar [cytosol] + Vegetative_methf [cytosol] => Vegetative_thf [cytosol] + Vegetative_fgam [cytosol] + Vegetative_Av_0564

1055. Vegetative_GARFT2
   Vegetative_h2o [cytosol] + Vegetative_gar [cytosol] + Vegetative_methf [cytosol] => Vegetative_thf [cytosol] + Vegetative_fgam [cytosol] + Vegetative_Av_3022

1056. Vegetative_MTHFC_f
   Vegetative_h2o [cytosol] + Vegetative_methf [cytosol] => Vegetative_h [cytosol] + Vegetative_10fthf [cytosol] + Vegetative_Av_2703

1057. Vegetative_FMETTRS
   Vegetative_10fthf [cytosol] + Vegetative_mettrna [cytosol] => Vegetative_h [cytosol] + Vegetative_thf [cytosol] + Vegetative_fmettrna [cytosol] + Vegetative_Av_3481

1058. Vegetative_GLUTRR
   Vegetative_h [cytosol] + Vegetative_nadph [cytosol] + Vegetative_glutrna [cytosol] => Vegetative_nadp [cytosol] + Vegetative_trnaglu [cytosol] + Vegetative_glu1sa [cytosol] + Vegetative_Av_3699

1059. Vegetative_G1SATi
   Vegetative_glu1sa [cytosol] => Vegetative_5aop [cytosol] + Vegetative_Av_4920

1060. Vegetative_PPBNGS
   2 Vegetative_5aop [cytosol] => Vegetative_h [cytosol] + 2 Vegetative_h2o [cytosol] + Vegetative_ppbng [cytosol] + Vegetative_Av_1946

1061. Vegetative_NTPP11
   Vegetative_h2o [cytosol] + Vegetative_xtp [cytosol] => Vegetative_h [cytosol] + Vegetative_ppi [cytosol] + Vegetative_xmp [cytosol] + Vegetative_Av_2368

1062. Vegetative_UPPDC1
   4 Vegetative_h [cytosol] + Vegetative_uppg3 [cytosol] => 4 Vegetative_co2 [cytosol] + Vegetative_cpppg3 [cytosol] + Vegetative_Av_1788

1063. Vegetative_CPPPGO
   2 Vegetative_h [cytosol] + Vegetative_o2 [cytosol] + Vegetative_cpppg3 [cytosol] => 2 Vegetative_h2o [cytosol] + 2 Vegetative_co2 [cytosol] + Vegetative_pppg9 [cytosol] + Vegetative_Av_4581

1064. Vegetative_NTPP11
   Vegetative_h2o [cytosol] + Vegetative_xtp [cytosol] => Vegetative_h [cytosol] + Vegetative_ppi [cytosol] + Vegetative_xmp [cytosol] + Vegetative_Av_2914

1065. Vegetative_UPPDC2
   4 Vegetative_h [cytosol] + Vegetative_uppg1 [cytosol] => 4 Vegetative_co2 [cytosol] + Vegetative_cpppg1 [cytosol] + Vegetative_Av_1788

1066. Vegetative_CPPPGO
   2 Vegetative_h [cytosol] + Vegetative_o2 [cytosol] + Vegetative_cpppg3 [cytosol] => 2 Vegetative_h2o [cytosol] + 2 Vegetative_co2 [cytosol] + Vegetative_pppg9 [cytosol] + Vegetative_Av_4996

1067. Vegetative_PDE1
   Vegetative_h2o [cytosol] + Vegetative_camp [cytosol] => Vegetative_h [cytosol] + Vegetative_amp [cytosol] + Vegetative_Av_0091

1068. Vegetative_PC6AR
   Vegetative_h [cytosol] + Vegetative_nadph [cytosol] + Vegetative_pre6a [cytosol] => Vegetative_nadp [cytosol] + Vegetative_pre6b [cytosol] + Vegetative_Av_0256

1069. Vegetative_PC6YM
   2 Vegetative_amet [cytosol] + Vegetative_pre6b [cytosol] => 2 Vegetative_h [cytosol] + Vegetative_co2 [cytosol] + 2 Vegetative_ahcys [cytosol] + Vegetative_pre8 [cytosol] + Vegetative_Av_1817

1070. Vegetative_TOCOPHOM1_b
   Vegetative_h [cytosol] + Vegetative_ahcys [cytosol] + Vegetative_atocophe [cytosol] => Vegetative_amet [cytosol] + Vegetative_gtocophe [cytosol] + Vegetative_Av_4806

1071. Vegetative_DNAMT
   Vegetative_amet [cytosol] + Vegetative_dna [cytosol] => Vegetative_h [cytosol] + Vegetative_ahcys [cytosol] + Vegetative_dna5mtc [cytosol] + Vegetative_Av_0101

1072. Vegetative_TOCOPHOM2_b
   Vegetative_h [cytosol] + Vegetative_ahcys [cytosol] + Vegetative_btocophe [cytosol] => Vegetative_amet [cytosol] + Vegetative_dtocophe [cytosol] + Vegetative_Av_4806

1073. Vegetative_DNAMT
   Vegetative_amet [cytosol] + Vegetative_dna [cytosol] => Vegetative_h [cytosol] + Vegetative_ahcys [cytosol] + Vegetative_dna5mtc [cytosol] + Vegetative_Av_0731

1074. Vegetative_PC8XM
   Vegetative_h [cytosol] + Vegetative_pre8 [cytosol] => Vegetative_hgbyr [cytosol] + Vegetative_Av_0476

1075. Vegetative_PC8XM
   Vegetative_h [cytosol] + Vegetative_pre8 [cytosol] => Vegetative_hgbyr [cytosol] + Vegetative_Av_3862

1076. Vegetative_CODSCL6ARED
   Vegetative_h [cytosol] + Vegetative_nadph [cytosol] + Vegetative_codscl6a [cytosol] => Vegetative_nadp [cytosol] + Vegetative_codscl6b [cytosol] + Vegetative_Av_0256

1077. Vegetative_CYRDAAT
   Vegetative_atp [cytosol] + Vegetative_h [cytosol] + Vegetative_co1dam [cytosol] => Vegetative_pppi [cytosol] + Vegetative_adcobdam [cytosol] + Vegetative_Av_0207

1078. Vegetative_CBIAT_b
   Vegetative_pppi [cytosol] + Vegetative_adocbi [cytosol] => Vegetative_atp [cytosol] + Vegetative_h [cytosol] + Vegetative_cbi [cytosol] + Vegetative_Av_0207

1079. Vegetative_NDPK4_f
   Vegetative_atp [cytosol] + Vegetative_dtdp [cytosol] => Vegetative_adp [cytosol] + Vegetative_dttp [cytosol] + Vegetative_Av_3424

1080. Vegetative_NDPK9_f
   Vegetative_atp [cytosol] + Vegetative_idp [cytosol] => Vegetative_adp [cytosol] + Vegetative_itp [cytosol] + Vegetative_Av_3424

1081. Vegetative_ADNCYC
   Vegetative_atp [cytosol] => Vegetative_ppi [cytosol] + Vegetative_camp [cytosol] + Vegetative_Av_0091

1082. Vegetative_PDE1
   Vegetative_h2o [cytosol] + Vegetative_camp [cytosol] => Vegetative_h [cytosol] + Vegetative_amp [cytosol] + Vegetative_Av_3735

1083. Vegetative_CYRDAAT
   Vegetative_atp [cytosol] + Vegetative_h [cytosol] + Vegetative_co1dam [cytosol] => Vegetative_pppi [cytosol] + Vegetative_adcobdam [cytosol] + Vegetative_Av_1898

1084. Vegetative_CBIAT_b
   Vegetative_pppi [cytosol] + Vegetative_adocbi [cytosol] => Vegetative_atp [cytosol] + Vegetative_h [cytosol] + Vegetative_cbi [cytosol] + Vegetative_Av_1898

1085. Vegetative_ADNCYC
   Vegetative_atp [cytosol] => Vegetative_ppi [cytosol] + Vegetative_camp [cytosol] + Vegetative_Av_1972

1086. Vegetative_ADNCYC
   Vegetative_atp [cytosol] => Vegetative_ppi [cytosol] + Vegetative_camp [cytosol] + Vegetative_Av_2239

1087. Vegetative_ADNCYC
   Vegetative_atp [cytosol] => Vegetative_ppi [cytosol] + Vegetative_camp [cytosol] + Vegetative_Av_3735

1088. Vegetative_ADNCYC
   Vegetative_atp [cytosol] => Vegetative_ppi [cytosol] + Vegetative_camp [cytosol] + Vegetative_Av_4645

1089. Vegetative_ADNCYC
   Vegetative_atp [cytosol] => Vegetative_ppi [cytosol] + Vegetative_camp [cytosol] + Vegetative_Av_4698

1090. Vegetative_GTPDPK
   Vegetative_atp [cytosol] + Vegetative_gtp [cytosol] => Vegetative_h [cytosol] + Vegetative_amp [cytosol] + Vegetative_gdptp [cytosol] + Vegetative_Av_1993

1091. Vegetative_CYRDAAT
   Vegetative_atp [cytosol] + Vegetative_h [cytosol] + Vegetative_co1dam [cytosol] => Vegetative_pppi [cytosol] + Vegetative_adcobdam [cytosol] + Vegetative_Av_2669

1092. Vegetative_CBIAT_b
   Vegetative_pppi [cytosol] + Vegetative_adocbi [cytosol] => Vegetative_atp [cytosol] + Vegetative_h [cytosol] + Vegetative_cbi [cytosol] + Vegetative_Av_2669

1093. Vegetative_GTPDPK
   Vegetative_atp [cytosol] + Vegetative_gtp [cytosol] => Vegetative_h [cytosol] + Vegetative_amp [cytosol] + Vegetative_gdptp [cytosol] + Vegetative_Av_4989

1094. Vegetative_THRPD
   Vegetative_h [cytosol] + Vegetative_thrp [cytosol] => Vegetative_co2 [cytosol] + Vegetative_applp [cytosol] + Vegetative_Av_1766

1095. Vegetative_ADCPS2
   Vegetative_atp [cytosol] + Vegetative_adcobhex [cytosol] + Vegetative_applp [cytosol] => Vegetative_adp [cytosol] + Vegetative_h [cytosol] + Vegetative_pi [cytosol] + Vegetative_adocbip [cytosol] + Vegetative_Av_3127

1096. Vegetative_ACBIPGT
   Vegetative_h [cytosol] + Vegetative_gtp [cytosol] + Vegetative_adocbip [cytosol] => Vegetative_ppi [cytosol] + Vegetative_agdpcbi [cytosol] + Vegetative_Av_3872

1097. Vegetative_ADOCBLS
   Vegetative_agdpcbi [cytosol] + Vegetative_rdmbzi [cytosol] => Vegetative_h [cytosol] + Vegetative_gmp [cytosol] + Vegetative_adocbl [cytosol] + Vegetative_Av_2824

1098. Vegetative_CBLAT_b
   Vegetative_pppi [cytosol] + Vegetative_adocbl [cytosol] => Vegetative_atp [cytosol] + Vegetative_h [cytosol] + Vegetative_cbl1 [cytosol] + Vegetative_Av_0207

1099. Vegetative_DADK_f
   Vegetative_atp [cytosol] + Vegetative_damp [cytosol] => Vegetative_adp [cytosol] + Vegetative_dadp [cytosol] + Vegetative_Av_0710

1100. Vegetative_DADK_f
   Vegetative_atp [cytosol] + Vegetative_damp [cytosol] => Vegetative_adp [cytosol] + Vegetative_dadp [cytosol] + Vegetative_Av_2670

1101. Vegetative_CYTK2_f
   Vegetative_atp [cytosol] + Vegetative_dcmp [cytosol] => Vegetative_adp [cytosol] + Vegetative_dcdp [cytosol] + Vegetative_Av_0964

1102. Vegetative_ARGSS
   Vegetative_atp [cytosol] + Vegetative_asp-L [cytosol] + Vegetative_citr-L [cytosol] => Vegetative_h [cytosol] + Vegetative_ppi [cytosol] + Vegetative_amp [cytosol] + Vegetative_argsuc [cytosol] + Vegetative_Av_2068

1103. Vegetative_ARGSL_f
   Vegetative_argsuc [cytosol] => Vegetative_fum [cytosol] + Vegetative_arg-L [cytosol] + Vegetative_Av_1807

1104. Vegetative_ARGSL_b
   Vegetative_fum [cytosol] + Vegetative_arg-L [cytosol] => Vegetative_argsuc [cytosol] + Vegetative_Av_1807

1105. Vegetative_ARGN
   Vegetative_h2o [cytosol] + Vegetative_arg-L [cytosol] => Vegetative_urea [cytosol] + Vegetative_orn [cytosol] + Vegetative_Av_0127

1106. Vegetative_OCBT_f
   Vegetative_cbp [cytosol] + Vegetative_orn [cytosol] => Vegetative_h [cytosol] + Vegetative_pi [cytosol] + Vegetative_citr-L [cytosol] + Vegetative_Av_2197

1107. Vegetative_CBIAT_f
   Vegetative_atp [cytosol] + Vegetative_h [cytosol] + Vegetative_cbi [cytosol] => Vegetative_pppi [cytosol] + Vegetative_adocbi [cytosol] + Vegetative_Av_0207

1108. Vegetative_ADOCBIK
   Vegetative_atp [cytosol] + Vegetative_adocbi [cytosol] => Vegetative_adp [cytosol] + Vegetative_h [cytosol] + Vegetative_adocbip [cytosol] + Vegetative_Av_3872

1109. Vegetative_CBIAT_f
   Vegetative_atp [cytosol] + Vegetative_h [cytosol] + Vegetative_cbi [cytosol] => Vegetative_pppi [cytosol] + Vegetative_adocbi [cytosol] + Vegetative_Av_1898

1110. Vegetative_CBLAT_b
   Vegetative_pppi [cytosol] + Vegetative_adocbl [cytosol] => Vegetative_atp [cytosol] + Vegetative_h [cytosol] + Vegetative_cbl1 [cytosol] + Vegetative_Av_1898

1111. Vegetative_ASPKi
   Vegetative_atp [cytosol] + Vegetative_asp-L [cytosol] => Vegetative_adp [cytosol] + Vegetative_4pasp [cytosol] + Vegetative_Av_3642

1112. Vegetative_METAT
   Vegetative_atp [cytosol] + Vegetative_h2o [cytosol] + Vegetative_met-L [cytosol] => Vegetative_pi [cytosol] + Vegetative_ppi [cytosol] + Vegetative_amet [cytosol] + Vegetative_Av_0780

1113. Vegetative_DNAMT
   Vegetative_amet [cytosol] + Vegetative_dna [cytosol] => Vegetative_h [cytosol] + Vegetative_ahcys [cytosol] + Vegetative_dna5mtc [cytosol] + Vegetative_Av_B0330

1114. Vegetative_CBIAT_f
   Vegetative_atp [cytosol] + Vegetative_h [cytosol] + Vegetative_cbi [cytosol] => Vegetative_pppi [cytosol] + Vegetative_adocbi [cytosol] + Vegetative_Av_2669

1115. Vegetative_CBLAT_b
   Vegetative_pppi [cytosol] + Vegetative_adocbl [cytosol] => Vegetative_atp [cytosol] + Vegetative_h [cytosol] + Vegetative_cbl1 [cytosol] + Vegetative_Av_2669

1116. Vegetative_METAT
   Vegetative_atp [cytosol] + Vegetative_h2o [cytosol] + Vegetative_met-L [cytosol] => Vegetative_pi [cytosol] + Vegetative_ppi [cytosol] + Vegetative_amet [cytosol] + Vegetative_Av_4899

1117. Vegetative_DNAMT
   Vegetative_amet [cytosol] + Vegetative_dna [cytosol] => Vegetative_h [cytosol] + Vegetative_ahcys [cytosol] + Vegetative_dna5mtc [cytosol] + Vegetative_Av_C0232

1118. Vegetative_CBLAT_f
   Vegetative_atp [cytosol] + Vegetative_h [cytosol] + Vegetative_cbl1 [cytosol] => Vegetative_pppi [cytosol] + Vegetative_adocbl [cytosol] + Vegetative_Av_0207

1119. Vegetative_CBLAT_f
   Vegetative_atp [cytosol] + Vegetative_h [cytosol] + Vegetative_cbl1 [cytosol] => Vegetative_pppi [cytosol] + Vegetative_adocbl [cytosol] + Vegetative_Av_1898

1120. Vegetative_CBLAT_f
   Vegetative_atp [cytosol] + Vegetative_h [cytosol] + Vegetative_cbl1 [cytosol] => Vegetative_pppi [cytosol] + Vegetative_adocbl [cytosol] + Vegetative_Av_2669

1121. Vegetative_MPOMC1
   Vegetative_h [cytosol] + Vegetative_nadph [cytosol] + Vegetative_o2 [cytosol] + Vegetative_mppp9om [cytosol] => Vegetative_h2o [cytosol] + Vegetative_nadp [cytosol] + Vegetative_hmppp9 [cytosol] + Vegetative_Av_1133

1122. Vegetative_PDE4
   Vegetative_h2o [cytosol] + Vegetative_cgmp [cytosol] => Vegetative_h [cytosol] + Vegetative_gmp [cytosol] + Vegetative_Av_3735

1123. Vegetative_MPOMC1
   Vegetative_h [cytosol] + Vegetative_nadph [cytosol] + Vegetative_o2 [cytosol] + Vegetative_mppp9om [cytosol] => Vegetative_h2o [cytosol] + Vegetative_nadp [cytosol] + Vegetative_hmppp9 [cytosol] + Vegetative_Av_4776

1124. Vegetative_ACASPAH
   Vegetative_h2o [cytosol] + Vegetative_acasp [cytosol] => Vegetative_ac [cytosol] + Vegetative_asp-L [cytosol] + Vegetative_Av_1785

1125. Vegetative_ADSS
   Vegetative_gtp [cytosol] + Vegetative_asp-L [cytosol] + Vegetative_imp [cytosol] => 2 Vegetative_h [cytosol] + Vegetative_pi [cytosol] + Vegetative_gdp [cytosol] + Vegetative_dcamp [cytosol] + Vegetative_Av_2053

1126. Vegetative_MPOMC1
   Vegetative_h [cytosol] + Vegetative_nadph [cytosol] + Vegetative_o2 [cytosol] + Vegetative_mppp9om [cytosol] => Vegetative_h2o [cytosol] + Vegetative_nadp [cytosol] + Vegetative_hmppp9 [cytosol] + Vegetative_Av_4958

1127. Vegetative_FASPAH
   Vegetative_h2o [cytosol] + Vegetative_forasp [cytosol] => Vegetative_for [cytosol] + Vegetative_asp-L [cytosol] + Vegetative_Av_1785

1128. Vegetative_ASPR_f
   Vegetative_asp-L [cytosol] => Vegetative_asp-D [cytosol] + Vegetative_Av_4838

1129. Vegetative_ASPR_b
   Vegetative_asp-D [cytosol] => Vegetative_asp-L [cytosol] + Vegetative_Av_4838

1130. Vegetative_ASPR_f
   Vegetative_asp-L [cytosol] => Vegetative_asp-D [cytosol] + Vegetative_Av_C0005

1131. Vegetative_ASPR_b
   Vegetative_asp-D [cytosol] => Vegetative_asp-L [cytosol] + Vegetative_Av_C0005

1132. Vegetative_ASPO6
   Vegetative_o2 [cytosol] + Vegetative_asp-L [cytosol] => Vegetative_h [cytosol] + Vegetative_h2o2 [cytosol] + Vegetative_iasp [cytosol] + Vegetative_Av_0636

1133. Vegetative_MPOMMM
   Vegetative_h [cytosol] + Vegetative_nadph [cytosol] + Vegetative_o2 [cytosol] + Vegetative_hmppp9 [cytosol] => 2 Vegetative_h2o [cytosol] + Vegetative_nadp [cytosol] + Vegetative_omppp9 [cytosol] + Vegetative_Av_1133

1134. Vegetative_ASNN
   Vegetative_h2o [cytosol] + Vegetative_asn-L [cytosol] => Vegetative_nh4 [cytosol] + Vegetative_asp-L [cytosol] + Vegetative_Av_0733

1135. Vegetative_ASPTRS
   Vegetative_atp [cytosol] + Vegetative_asp-L [cytosol] + Vegetative_trnaasp [cytosol] => Vegetative_ppi [cytosol] + Vegetative_amp [cytosol] + Vegetative_asptrna [cytosol] + Vegetative_Av_0247

1136. Vegetative_ASNN
   Vegetative_h2o [cytosol] + Vegetative_asn-L [cytosol] => Vegetative_nh4 [cytosol] + Vegetative_asp-L [cytosol] + Vegetative_Av_1775

1137. Vegetative_GLUN
   Vegetative_h2o [cytosol] + Vegetative_gln-L [cytosol] => Vegetative_nh4 [cytosol] + Vegetative_glu-L [cytosol] + Vegetative_Av_0966

1138. Vegetative_DHFS
   Vegetative_atp [cytosol] + Vegetative_glu-L [cytosol] + Vegetative_dhpt [cytosol] => Vegetative_adp [cytosol] + Vegetative_h [cytosol] + Vegetative_pi [cytosol] + Vegetative_dhf [cytosol] + Vegetative_Av_3683

1139. Vegetative_MPOMMM
   Vegetative_h [cytosol] + Vegetative_nadph [cytosol] + Vegetative_o2 [cytosol] + Vegetative_hmppp9 [cytosol] => 2 Vegetative_h2o [cytosol] + Vegetative_nadp [cytosol] + Vegetative_omppp9 [cytosol] + Vegetative_Av_4776

1140. Vegetative_GLUN
   Vegetative_h2o [cytosol] + Vegetative_gln-L [cytosol] => Vegetative_nh4 [cytosol] + Vegetative_glu-L [cytosol] + Vegetative_Av_2446

1141. Vegetative_GLUTRS
   Vegetative_atp [cytosol] + Vegetative_glu-L [cytosol] + Vegetative_trnaglu [cytosol] => Vegetative_ppi [cytosol] + Vegetative_amp [cytosol] + Vegetative_glutrna [cytosol] + Vegetative_Av_4861

1142. Vegetative_GLUt2rpp_b
   Vegetative_h [cytosol] + Vegetative_glu-L [cytosol] => Vegetative_h [periplasm] + Vegetative_glu-L [periplasm]

1143. Vegetative_GLUt4pp
   Vegetative_na1 [periplasm] + Vegetative_glu-L [periplasm] => Vegetative_glu-L [cytosol] + Vegetative_na1 [cytosol] + Vegetative_Av_2790

1144. Vegetative_GLUtex_b
   Vegetative_glu-L [periplasm] => Vegetative_glu-L [extracellular space]

1145. Vegetative_GLUtex_f
   Vegetative_glu-L [extracellular space] => Vegetative_glu-L [periplasm]

1146. Vegetative_THRS
   Vegetative_h2o [cytosol] + Vegetative_phom [cytosol] => Vegetative_pi [cytosol] + Vegetative_thr-L [cytosol] + Vegetative_Av_3117

1147. Vegetative_THRD_L
   Vegetative_thr-L [cytosol] => Vegetative_nh4 [cytosol] + Vegetative_2obut [cytosol] + Vegetative_Av_0676

1148. Vegetative_THRD_L
   Vegetative_thr-L [cytosol] => Vegetative_nh4 [cytosol] + Vegetative_2obut [cytosol] + Vegetative_Av_2749

1149. Vegetative_THRAi
   Vegetative_thr-L [cytosol] => Vegetative_acald [cytosol] + Vegetative_gly [cytosol] + Vegetative_Av_4955

1150. Vegetative_GLYTRS
   Vegetative_atp [cytosol] + Vegetative_gly [cytosol] + Vegetative_trnagly [cytosol] => Vegetative_ppi [cytosol] + Vegetative_amp [cytosol] + Vegetative_glytrna [cytosol] + Vegetative_Av_4336 + Vegetative_Av_0794

1151. Vegetative_THRTRS
   Vegetative_atp [cytosol] + Vegetative_thr-L [cytosol] + Vegetative_trnathr [cytosol] => Vegetative_ppi [cytosol] + Vegetative_amp [cytosol] + Vegetative_thrtrna [cytosol] + Vegetative_Av_2787

1152. Vegetative_THRTRS
   Vegetative_atp [cytosol] + Vegetative_thr-L [cytosol] + Vegetative_trnathr [cytosol] => Vegetative_ppi [cytosol] + Vegetative_amp [cytosol] + Vegetative_thrtrna [cytosol] + Vegetative_Av_B0226

1153. Vegetative_THRS
   Vegetative_h2o [cytosol] + Vegetative_phom [cytosol] => Vegetative_pi [cytosol] + Vegetative_thr-L [cytosol] + Vegetative_Av_4952

1154. Vegetative_CYSLYSL
   Vegetative_h2o [cytosol] + Vegetative_cysi-L [cytosol] => Vegetative_pyr [cytosol] + Vegetative_nh4 [cytosol] + Vegetative_thcyc [cytosol] + Vegetative_Av_4155

1155. Vegetative_VPAMTr_b
   Vegetative_pyr [cytosol] + Vegetative_val-L [cytosol] => Vegetative_ala-L [cytosol] + Vegetative_3mob [cytosol] + Vegetative_Av_1090

1156. Vegetative_IPPS
   Vegetative_h2o [cytosol] + Vegetative_accoa [cytosol] + Vegetative_3mob [cytosol] => Vegetative_h [cytosol] + Vegetative_coa [cytosol] + Vegetative_3c3hmp [cytosol] + Vegetative_Av_2111

1157. Vegetative_IPPMIb_b
   Vegetative_3c3hmp [cytosol] => Vegetative_h2o [cytosol] + Vegetative_2ippm [cytosol] + Vegetative_Av_3966 + Vegetative_Av_3967

1158. Vegetative_IPPMIa_b
   Vegetative_h2o [cytosol] + Vegetative_2ippm [cytosol] => Vegetative_3c2hmp [cytosol] + Vegetative_Av_3966 + Vegetative_Av_3967

1159. Vegetative_IPPMIa_f
   Vegetative_3c2hmp [cytosol] => Vegetative_h2o [cytosol] + Vegetative_2ippm [cytosol] + Vegetative_Av_3966 + Vegetative_Av_3967

1160. Vegetative_IPPMIb_f
   Vegetative_h2o [cytosol] + Vegetative_2ippm [cytosol] => Vegetative_3c3hmp [cytosol] + Vegetative_Av_3966 + Vegetative_Av_3967

1161. Vegetative_CYSLYSL
   Vegetative_h2o [cytosol] + Vegetative_cysi-L [cytosol] => Vegetative_pyr [cytosol] + Vegetative_nh4 [cytosol] + Vegetative_thcyc [cytosol] + Vegetative_Av_4213

1162. Vegetative_PYRtpp_b
   Vegetative_h [cytosol] + Vegetative_pyr [cytosol] => Vegetative_h [periplasm] + Vegetative_pyr [periplasm]

1163. Vegetative_PYRtex_b
   Vegetative_pyr [periplasm] => Vegetative_pyr [extracellular space]

1164. Vegetative_PYRtex_f
   Vegetative_pyr [extracellular space] => Vegetative_pyr [periplasm]

1165. Vegetative_CITCIa_b
   Vegetative_h2o [cytosol] + Vegetative_citac [cytosol] => Vegetative_citm [cytosol] + Vegetative_Av_3966 + Vegetative_Av_3967

1166. Vegetative_CITCIa_f
   Vegetative_citm [cytosol] => Vegetative_h2o [cytosol] + Vegetative_citac [cytosol] + Vegetative_Av_3966 + Vegetative_Av_3967

1167. Vegetative_CITCIb_f
   Vegetative_h2o [cytosol] + Vegetative_citac [cytosol] => Vegetative_r3mmal [cytosol] + Vegetative_Av_3966 + Vegetative_Av_3967

1168. Vegetative_CITCIb_b
   Vegetative_r3mmal [cytosol] => Vegetative_h2o [cytosol] + Vegetative_citac [cytosol] + Vegetative_Av_3966 + Vegetative_Av_3967

1169. Vegetative_IPPS
   Vegetative_h2o [cytosol] + Vegetative_accoa [cytosol] + Vegetative_3mob [cytosol] => Vegetative_h [cytosol] + Vegetative_coa [cytosol] + Vegetative_3c3hmp [cytosol] + Vegetative_Av_3216

1170. Vegetative_MPOMMM
   Vegetative_h [cytosol] + Vegetative_nadph [cytosol] + Vegetative_o2 [cytosol] + Vegetative_hmppp9 [cytosol] => 2 Vegetative_h2o [cytosol] + Vegetative_nadp [cytosol] + Vegetative_omppp9 [cytosol] + Vegetative_Av_4958

1171. Vegetative_ARGD
   Vegetative_h2o [cytosol] + Vegetative_arg-L [cytosol] => Vegetative_nh4 [cytosol] + Vegetative_citr-L [cytosol] + Vegetative_Av_2273

1172. Vegetative_CRTNH
   Vegetative_h2o [cytosol] + Vegetative_crtn [cytosol] => Vegetative_creat [cytosol] + Vegetative_Av_1235

1173. Vegetative_CRTNH
   Vegetative_h2o [cytosol] + Vegetative_crtn [cytosol] => Vegetative_creat [cytosol] + Vegetative_Av_4012

1174. Vegetative_CRIMH
   Vegetative_h2o [cytosol] + Vegetative_crtn [cytosol] => Vegetative_nmh [cytosol] + Vegetative_nh3 [cytosol] + Vegetative_Av_4937

1175. Vegetative_MHYD
   Vegetative_atp [cytosol] + 2 Vegetative_h2o [cytosol] + Vegetative_nmh [cytosol] => Vegetative_adp [cytosol] + Vegetative_pi [cytosol] + Vegetative_csarcs [cytosol] + Vegetative_Av_2245

1176. Vegetative_AMID
   Vegetative_h2o [cytosol] + Vegetative_4gudbd [cytosol] => Vegetative_nh4 [cytosol] + Vegetative_4gudbutn [cytosol] + Vegetative_Av_4525

1177. Vegetative_PRATPP
   Vegetative_h2o [cytosol] + Vegetative_prbatp [cytosol] => Vegetative_h [cytosol] + Vegetative_ppi [cytosol] + Vegetative_prbamp [cytosol] + Vegetative_Av_4918

1178. Vegetative_MPOMOR
   Vegetative_h [cytosol] + Vegetative_nadph [cytosol] + Vegetative_o2 [cytosol] + Vegetative_omppp9 [cytosol] => 2 Vegetative_h2o [cytosol] + Vegetative_nadp [cytosol] + Vegetative_dvpchlld [cytosol] + Vegetative_Av_1133

1179. Vegetative_DVPOR
   Vegetative_h [cytosol] + Vegetative_nadph [cytosol] + Vegetative_dvpchlld [cytosol] => Vegetative_nadp [cytosol] + Vegetative_dvchlld [cytosol] + Vegetative_Av_0294

1180. Vegetative_PRAMPC
   Vegetative_h2o [cytosol] + Vegetative_prbamp [cytosol] => Vegetative_prfp [cytosol] + Vegetative_Av_4918

1181. Vegetative_PRMICIi
   Vegetative_prfp [cytosol] => Vegetative_prlp [cytosol] + Vegetative_Av_3372

1182. Vegetative_IG3PS
   Vegetative_gln-L [cytosol] + Vegetative_prlp [cytosol] => Vegetative_h [cytosol] + Vegetative_glu-L [cytosol] + Vegetative_aicar [cytosol] + Vegetative_eig3p [cytosol] + Vegetative_Av_1007 + Vegetative_Av_4017

1183. Vegetative_IGPDH
   Vegetative_eig3p [cytosol] => Vegetative_h2o [cytosol] + Vegetative_imacp [cytosol] + Vegetative_Av_3285

1184. Vegetative_PRAMPC
   Vegetative_h2o [cytosol] + Vegetative_prbamp [cytosol] => Vegetative_prfp [cytosol] + Vegetative_Av_B0230

1185. Vegetative_AMID2
   Vegetative_h2o [cytosol] + Vegetative_pad [cytosol] => Vegetative_nh4 [cytosol] + Vegetative_pac [cytosol] + Vegetative_Av_4525

1186. Vegetative_PEAMNO
   Vegetative_h2o [cytosol] + Vegetative_o2 [cytosol] + Vegetative_peamn [cytosol] => Vegetative_nh4 [cytosol] + Vegetative_h2o2 [cytosol] + Vegetative_pacald [cytosol] + Vegetative_Av_3451

1187. Vegetative_TYROXDA
   Vegetative_h2o [cytosol] + Vegetative_o2 [cytosol] + Vegetative_tym [cytosol] => Vegetative_nh4 [cytosol] + Vegetative_h2o2 [cytosol] + Vegetative_4hoxpacd [cytosol] + Vegetative_Av_3451

1188. Vegetative_42A12BOOX
   Vegetative_h2o [cytosol] + Vegetative_o2 [cytosol] + Vegetative_dopa [cytosol] => Vegetative_nh4 [cytosol] + Vegetative_h2o2 [cytosol] + Vegetative_34dhpac [cytosol] + Vegetative_Av_3451

1189. Vegetative_AMID3
   Vegetative_h2o [cytosol] + Vegetative_iad [cytosol] => Vegetative_nh4 [cytosol] + Vegetative_ind3ac [cytosol] + Vegetative_Av_4525

1190. Vegetative_DDPA
   Vegetative_h2o [cytosol] + Vegetative_pep [cytosol] + Vegetative_e4p [cytosol] => Vegetative_pi [cytosol] + Vegetative_2dda7p [cytosol] + Vegetative_Av_3980

1191. Vegetative_DDPA
   Vegetative_h2o [cytosol] + Vegetative_pep [cytosol] + Vegetative_e4p [cytosol] => Vegetative_pi [cytosol] + Vegetative_2dda7p [cytosol] + Vegetative_Av_4649

1192. Vegetative_BAMPPALDOX
   Vegetative_h2o [cytosol] + Vegetative_nad [cytosol] + Vegetative_bamppald [cytosol] => 2 Vegetative_h [cytosol] + Vegetative_nadh [cytosol] + Vegetative_ala-B [cytosol] + Vegetative_Av_1554

1193. Vegetative_MPOMOR
   Vegetative_h [cytosol] + Vegetative_nadph [cytosol] + Vegetative_o2 [cytosol] + Vegetative_omppp9 [cytosol] => 2 Vegetative_h2o [cytosol] + Vegetative_nadp [cytosol] + Vegetative_dvpchlld [cytosol] + Vegetative_Av_4776

1194. Vegetative_BAMPPALDOX
   Vegetative_h2o [cytosol] + Vegetative_nad [cytosol] + Vegetative_bamppald [cytosol] => 2 Vegetative_h [cytosol] + Vegetative_nadh [cytosol] + Vegetative_ala-B [cytosol] + Vegetative_Av_2258

1195. Vegetative_MPOMOR
   Vegetative_h [cytosol] + Vegetative_nadph [cytosol] + Vegetative_o2 [cytosol] + Vegetative_omppp9 [cytosol] => 2 Vegetative_h2o [cytosol] + Vegetative_nadp [cytosol] + Vegetative_dvpchlld [cytosol] + Vegetative_Av_4958

1196. Vegetative_13DAMPPOX
   Vegetative_h2o [cytosol] + Vegetative_o2 [cytosol] + Vegetative_13dampp [cytosol] => Vegetative_nh4 [cytosol] + Vegetative_h2o2 [cytosol] + Vegetative_bamppald [cytosol] + Vegetative_Av_3451

1197. Vegetative_OPAHi
   Vegetative_atp [cytosol] + 2 Vegetative_h2o [cytosol] + Vegetative_5oxpro [cytosol] => Vegetative_adp [cytosol] + Vegetative_h [cytosol] + Vegetative_pi [cytosol] + Vegetative_glu-L [cytosol] + Vegetative_Av_2246

1198. Vegetative_POR
   Vegetative_h [cytosol] + Vegetative_nadph [cytosol] + Vegetative_pchlld [cytosol] => Vegetative_nadp [cytosol] + Vegetative_chlld [cytosol] + Vegetative_Av_0294

1199. Vegetative_CHPHYS
   Vegetative_h [cytosol] + Vegetative_chlld [cytosol] + Vegetative_phdp [cytosol] => Vegetative_ppi [cytosol] + Vegetative_cholphya [cytosol] + Vegetative_Av_3341

1200. Vegetative_BILIRED
   Vegetative_h [cytosol] + Vegetative_nadph [cytosol] + Vegetative_biliverd [cytosol] => Vegetative_nadp [cytosol] + Vegetative_bilirub [cytosol] + Vegetative_Av_0755

1201. Vegetative_BILIRED2
   Vegetative_h [cytosol] + Vegetative_nadh [cytosol] + Vegetative_biliverd [cytosol] => Vegetative_nad [cytosol] + Vegetative_bilirub [cytosol] + Vegetative_Av_0755

1202. Vegetative_AMPMS2
   Vegetative_h2o [cytosol] + Vegetative_nad [cytosol] + Vegetative_air [cytosol] => 3 Vegetative_h [cytosol] + Vegetative_nadh [cytosol] + 2 Vegetative_for [cytosol] + Vegetative_4ampm [cytosol] + Vegetative_Av_0357

1203. Vegetative_PMPK
   Vegetative_atp [cytosol] + Vegetative_4ampm [cytosol] => Vegetative_adp [cytosol] + Vegetative_2mahmp [cytosol] + Vegetative_Av_3519

1204. Vegetative_OPHBDC
   Vegetative_h [cytosol] + Vegetative_3ophb [cytosol] => Vegetative_co2 [cytosol] + Vegetative_2oph [cytosol] + Vegetative_Av_0550

1205. Vegetative_OPHBDC
   Vegetative_h [cytosol] + Vegetative_3ophb [cytosol] => Vegetative_co2 [cytosol] + Vegetative_2oph [cytosol] + Vegetative_Av_3709

1206. Vegetative_DXPRIi
   Vegetative_h [cytosol] + Vegetative_nadph [cytosol] + Vegetative_dxyl5p [cytosol] => Vegetative_nadp [cytosol] + Vegetative_2me4p [cytosol] + Vegetative_Av_1300

1207. Vegetative_MEPCT
   Vegetative_h [cytosol] + Vegetative_ctp [cytosol] + Vegetative_2me4p [cytosol] => Vegetative_ppi [cytosol] + Vegetative_4c2me [cytosol] + Vegetative_Av_2414

1208. Vegetative_CDPMEK
   Vegetative_atp [cytosol] + Vegetative_4c2me [cytosol] => Vegetative_adp [cytosol] + Vegetative_h [cytosol] + Vegetative_2p4c2me [cytosol] + Vegetative_Av_4887

1209. Vegetative_MECDPS
   Vegetative_2p4c2me [cytosol] => Vegetative_cmp [cytosol] + Vegetative_2mecdp [cytosol] + Vegetative_Av_1811

1210. Vegetative_MECDPDH4
   Vegetative_h [cytosol] + 2 Vegetative_fdxr-2:2 [cytosol] + Vegetative_2mecdp [cytosol] => Vegetative_h2o [cytosol] + 2 Vegetative_fdxo-2:2 [cytosol] + Vegetative_h2mb4p [cytosol] + Vegetative_Av_0433

1211. Vegetative_DMPPS
   Vegetative_h [cytosol] + Vegetative_nadph [cytosol] + Vegetative_h2mb4p [cytosol] => Vegetative_h2o [cytosol] + Vegetative_nadp [cytosol] + Vegetative_dmpp [cytosol] + Vegetative_Av_2949

1212. Vegetative_IPDDI_b
   Vegetative_dmpp [cytosol] => Vegetative_ipdp [cytosol] + Vegetative_Av_2461

1213. Vegetative_IPDDI_f
   Vegetative_ipdp [cytosol] => Vegetative_dmpp [cytosol] + Vegetative_Av_2461

1214. Vegetative_IPDDI_b
   Vegetative_dmpp [cytosol] => Vegetative_ipdp [cytosol] + Vegetative_Av_B0346

1215. Vegetative_IPDDI_f
   Vegetative_ipdp [cytosol] => Vegetative_dmpp [cytosol] + Vegetative_Av_B0346

1216. Vegetative_DMATT
   Vegetative_dmpp [cytosol] + Vegetative_ipdp [cytosol] => Vegetative_ppi [cytosol] + Vegetative_grdp [cytosol] + Vegetative_Av_2704

1217. Vegetative_GRTT
   Vegetative_ipdp [cytosol] + Vegetative_grdp [cytosol] => Vegetative_ppi [cytosol] + Vegetative_frdp [cytosol] + Vegetative_Av_2704

1218. Vegetative_HEMEOS
   Vegetative_h2o [cytosol] + Vegetative_frdp [cytosol] + Vegetative_pheme [cytosol] => Vegetative_ppi [cytosol] + Vegetative_hemeO [cytosol] + Vegetative_Av_0526

1219. Vegetative_HEMEAS
   Vegetative_h2o [cytosol] + Vegetative_hemeO [cytosol] => 4 Vegetative_h [cytosol] + Vegetative_hemeA_#1 [cytosol] + Vegetative_Av_0527

1220. Vegetative_IPDPS
   Vegetative_h [cytosol] + Vegetative_nadph [cytosol] + Vegetative_h2mb4p [cytosol] => Vegetative_h2o [cytosol] + Vegetative_nadp [cytosol] + Vegetative_ipdp [cytosol] + Vegetative_Av_2949

1221. Vegetative_AMPTASECG
   Vegetative_h2o [cytosol] + Vegetative_cgly [cytosol] => Vegetative_gly [cytosol] + Vegetative_cys-L [cytosol] + Vegetative_Av_0316

1222. Vegetative_UHGADA
   Vegetative_h2o [cytosol] + Vegetative_u3aga [cytosol] => Vegetative_ac [cytosol] + Vegetative_u3hga [cytosol] + Vegetative_Av_0095

1223. Vegetative_U23GAAT
   Vegetative_3hmrsACP [cytosol] + Vegetative_u3hga [cytosol] => Vegetative_h [cytosol] + Vegetative_ACP [cytosol] + Vegetative_u23ga [cytosol] + Vegetative_Av_0837

1224. Vegetative_GGDPR
   3 Vegetative_h [cytosol] + 3 Vegetative_nadph [cytosol] + Vegetative_ggdp [cytosol] => 3 Vegetative_nadp [cytosol] + Vegetative_phdp [cytosol] + Vegetative_Av_1497

1225. Vegetative_ZCAROTDH1
   Vegetative_h [cytosol] + Vegetative_nadph [cytosol] + Vegetative_o2 [cytosol] + Vegetative_zcarote [cytosol] => 2 Vegetative_h2o [cytosol] + Vegetative_nadp [cytosol] + Vegetative_neuspn [cytosol] + Vegetative_Av_0200

1226. Vegetative_UDCPDP
   Vegetative_h2o [cytosol] + Vegetative_udcpdp [cytosol] => Vegetative_h [cytosol] + Vegetative_pi [cytosol] + Vegetative_udcpp [cytosol] + Vegetative_Av_0315

1227. Vegetative_ZCAROTDH2
   Vegetative_h [cytosol] + Vegetative_nadph [cytosol] + Vegetative_o2 [cytosol] + Vegetative_neuspn [cytosol] => 2 Vegetative_h2o [cytosol] + Vegetative_nadp [cytosol] + Vegetative_lycop [cytosol] + Vegetative_Av_0200

1228. Vegetative_UDCPDP
   Vegetative_h2o [cytosol] + Vegetative_udcpdp [cytosol] => Vegetative_h [cytosol] + Vegetative_pi [cytosol] + Vegetative_udcpp [cytosol] + Vegetative_Av_5027

1229. Vegetative_BCAROHX
   Vegetative_h [cytosol] + Vegetative_nadph [cytosol] + Vegetative_o2 [cytosol] + Vegetative_bcarote [cytosol] => Vegetative_h2o [cytosol] + Vegetative_nadp [cytosol] + Vegetative_bcryptox [cytosol] + Vegetative_Av_1693

1230. Vegetative_BCAROHX2
   Vegetative_h [cytosol] + Vegetative_nadph [cytosol] + Vegetative_o2 [cytosol] + Vegetative_bcryptox [cytosol] => Vegetative_h2o [cytosol] + Vegetative_nadp [cytosol] + Vegetative_zeax [cytosol] + Vegetative_Av_1693

1231. Vegetative_UDCPDP
   Vegetative_h2o [cytosol] + Vegetative_udcpdp [cytosol] => Vegetative_h [cytosol] + Vegetative_pi [cytosol] + Vegetative_udcpp [cytosol] + Vegetative_Av_0633

1232. Vegetative_TDPDRR
   Vegetative_h [cytosol] + Vegetative_nadph [cytosol] + Vegetative_dtdp4d6dm [cytosol] => Vegetative_nadp [cytosol] + Vegetative_dtdprmn [cytosol] + Vegetative_Av_3653

1233. Vegetative_MEHLER
   Vegetative_h [cytosol] + Vegetative_nadph [cytosol] + 0.5 Vegetative_o2 [cytosol] => Vegetative_h2o [cytosol] + Vegetative_nadp [cytosol] + Vegetative_Av_1803

1234. Vegetative_TMN
   Vegetative_h2o [cytosol] + Vegetative_thm [cytosol] => Vegetative_h [cytosol] + Vegetative_4ahmmp [cytosol] + Vegetative_4mhetz [cytosol] + Vegetative_Av_0021